One subsystem of Gut microbiome atlas model msp_0063, a genome-scale metabolic model of Bacteroides clarus (metagenomic species pangenome msp_0063): 9 reactions.
The model file names no subsystems; reactions are grouped by the subsystem or pathway that their identifiers have in BiGG, VMH, KEGG or MetaCyc, so a group may be only a fragment of its pathway.

reaction | equation | compartment | EC | gene rule | PMID
L-Tryotophan indole-lyase (deaminating) | H2O + L-Tryptophan -> NH3 + Pyruvate + indol | cytosol | 4.1.99.1 | - | -
N-Formylanthranilate amidohydrolase | H2O + Formylanthranilate <-> Formate + H+ + Anthranilate | cytosol | 3.5.1.9 | - | -
N-Formyl-L-kynurenine amidohydrolase | H2O + N-Formylkynurenine <-> Formate + H+ + L-Kynurenine | cytosol | 3.5.1.9 | - | -
Aryl-formylamine amidohydrolase | H2O + 5-Hydroxy-N-formylkynurenine <-> Formate + H+ + 5-Hydroxykynurenine | cytosol | 3.5.1.9 | - | -
Indole-3-acetaldehyde:NAD+ oxidoreductase | H2O + NAD + Indoleacetaldehyde -> NADH + 2 H+ + Indoleacetate | cytosol | 1.2.1.3 | - | -
3-Indoleacetonitrile aminohydrolase | 2 H2O + 3-Indoleacetonitrile <-> NH3 + Indoleacetate | cytosol | 3.5.5.1 | - | -
Indole-3-acetamide amidohydrolase | H2O + Indole-3-acetamide -> NH3 + Indoleacetate | cytosol | 3.5.1.4 | - | -
5-Hydroxyindoleacetaldehyde:NAD+ oxidoreductase | H2O + NAD + 5-Hydroxyindoleacetaldehyde -> NADH + 2 H+ + 5-Hydroxyindoleacetate | cytosol | 1.2.1.3 | - | -
Hydorogen-peroxide:hydrogen-peroxide oxidoreductase | 4 O2 + 2 3-Hydroxyanthranilate -> 2 H2O2 + 2 O2- + Cinnavalininate | cytosol | 1.11.1.6 | - | -

Subsystem: Tryptophan metabolism